One subsystem of EMBL GEMs Ruminococcus bicirculans 80 3, a genome-scale metabolic model of Ruminococcus bicirculans 80 3: 21 reactions and 18 genes.
The model file names no subsystems; reactions are grouped by the subsystem or pathway that their identifiers have in BiGG, VMH, KEGG or MetaCyc, so a group may be only a fragment of its pathway.

- D-Erythrose 4-phosphate + H2O + Phosphoenolpyruvate -> 2-Dehydro-3-deoxy-D-arabino-heptonate 7-phosphate + Phosphate in the cytosol. 3-deoxy-D-arabino-heptulosonate 7-phosphate synthetase (EC 2.5.1.54), encoded by WP_038671269.1.
- 2-Dehydro-3-deoxy-D-arabino-heptonate 7-phosphate -> 3-Dehydroquinate + Phosphate in the cytosol. 3-dehydroquinate synthase (EC 4.2.3.4), encoded by WP_038671271.1.
- 3-Dehydroquinate -> 3-Dehydroshikimate + H2O in the cytosol. 3-dehydroquinate dehydratase, irreversible (EC 4.2.1.10), encoded by WP_038671969.1.
- 3-Dehydroshikimate + H+ + NADPH <-> NADP+ + Shikimate in the cytosol. Shikimate dehydrogenase (EC 1.1.1.282), encoded by WP_022288134.1.
- ATP + Shikimate -> ADP + H+ + Shikimate 5-phosphate in the cytosol. Shikimate kinase (EC 2.7.1.71), encoded by WP_038672440.1.
- Phosphoenolpyruvate + Shikimate 5-phosphate <-> 5-O-(1-Carboxyvinyl)-3-phosphoshikimate + Phosphate in the cytosol. 3-phosphoshikimate 1-carboxyvinyltransferase (EC 2.5.1.19), encoded by WP_038671273.1.
- 5-O-(1-Carboxyvinyl)-3-phosphoshikimate -> Chorismate + Phosphate in the cytosol. Chorismate synthase (EC 4.2.3.5), encoded by WP_038671275.1.
- Chorismate + L-Glutamine -> Anthranilate + L-Glutamate + H+ + Pyruvate in the cytosol. Anthranilate synthase (EC 4.1.3.27), encoded by WP_038671775.1.
- Anthranilate + 5-Phospho-alpha-D-ribose 1-diphosphate -> Diphosphate + N-(5-Phospho-D-ribosyl)anthranilate in the cytosol. Anthranilate phosphoribosyltransferase (EC 2.4.2.18), encoded by WP_038671775.1.
- N-(5-Phospho-D-ribosyl)anthranilate -> 1-(2-Carboxyphenylamino)-1-deoxy-D-ribulose 5-phosphate in the cytosol. Phosphoribosylanthranilate isomerase (irreversible) (EC 5.3.1.24), no gene assigned.
- 1-(2-Carboxyphenylamino)-1-deoxy-D-ribulose 5-phosphate + H+ -> C'-(3-Indolyl)-glycerol 3-phosphate + CO2 + H2O in the cytosol. Indole-3-glycerol-phosphate synthase (EC 4.1.1.48), encoded by WP_038671773.1.
- C'-(3-Indolyl)-glycerol 3-phosphate -> Glyceraldehyde 3-phosphate + Indole in the cytosol. Tryptophan synthase (indoleglycerol phosphate) (EC 4.2.1.20), encoded by WP_038671767.1.
- H2O + L-Tryptophan <-> Indole + Ammonium + Pyruvate in the cytosol. Tryptophanase (L-tryptophan) (EC 4.1.99.1), no gene assigned.
- 2-Oxoglutarate + L-Phenylalanine <-> L-Glutamate + Phenylpyruvate in the cytosol. Phenylalanine transaminase (EC 2.6.1.9), encoded by WP_041337153.1 or WP_041337319.1 or WP_041337674.1.
- 2-Oxoglutarate + L-Tyrosine <-> 3-(4-Hydroxyphenyl)pyruvate + L-Glutamate in the cytosol. Tyrosine transaminase (EC 2.6.1.1, 2.6.1.5, 2.6.1.57), encoded by WP_041337153.1 or WP_041337319.1 or WP_041337674.1.
- 3-(4-Hydroxyphenyl)pyruvate + CoA + Ferredoxin (oxidized form 4:2) <-> CO2 + H+ + 4 Hydroxyphenylacetyl CoA C29H42N7O18P3S + Ferredoxin (reduced form 4:2) in the cytosol. Indolepyruvate ferredoxin oxidoreductase (hydroxyphenylpyvurate), encoded by WP_022287481.1 and WP_041337509.1.
- CoA + Phenylpyruvate + Ferredoxin (oxidized form 4:2) <-> CO2 + H+ + Phenylacetyl-CoA + Ferredoxin (reduced form 4:2) in the cytosol. Indolepyruvate ferredoxin oxidoreductase (phenylpyvurate), encoded by WP_022287481.1 and WP_041337509.1.
- CoA + Indolepyruvate + Ferredoxin (oxidized form 4:2) <-> CO2 + H+ + Ferredoxin (reduced form 4:2) + S-2-(indol-3-yl)acetyl-CoA in the cytosol. Indolepyruvate ferredoxin oxidoreductase, encoded by WP_022287481.1 and WP_041337509.1.
- Chorismate -> Prephenate in the cytosol. Chorismate mutase (EC 5.4.99.5), encoded by WP_022287034.1 or WP_038671269.1 or WP_041337211.1.
- NAD+ + Prephenate -> 3-(4-Hydroxyphenyl)pyruvate + CO2 + NADH in the cytosol. Prephenate dehydrogenase (EC 1.3.1.12), encoded by WP_038672055.1.
- H+ + Prephenate -> CO2 + H2O + Phenylpyruvate in the cytosol. Prephenate dehydratase (EC 4.2.1.91), encoded by WP_041337211.1.

Genes: WP_038671775.1, WP_022287034.1, WP_038671269.1, WP_041337211.1, WP_038671275.1, WP_038671271.1, WP_038671969.1, WP_038671773.1, WP_022287481.1, WP_041337509.1, WP_041337153.1, WP_041337319.1, WP_041337674.1, WP_038672055.1, WP_038671273.1, WP_022288134.1, WP_038672440.1, WP_038671767.1

Subsystem: Tyrosine, Tryptophan, and Phenylalanine Metabolism